A KEGG organism pathway
Organism: Streptomyces sp. SAT1 (Prokaryotes > Bacteria > Actinomycetota > Streptomyces) (part 7 of 9)
The steps and any description are KEGG's general ones. This genome's genes are matched to them by orthology.

[Further reactions]
2-Phenylacetamide <=> Phenylacetic acid. 2-Phenylacetamide + H2O <=> Phenylacetic acid + Ammonia (R02540, EC 3.5.1.4). Catalysed by amidase: A8713_09040, A8713_28405.
Maleylpyruvate <=> 3-Fumarylpyruvate (R03868, EC 5.2.1.4). Catalysed by maleylpyruvate isomerase: A8713_07255.
L-Phenylalanine <=> 2-Phenylacetamide. L-Phenylalanine + Oxygen <=> 2-Phenylacetamide + CO2 (R00698, EC 1.11.1.21). Catalysed by catalase-peroxidase: A8713_01875.
L-Tyrosine + 3,4-Dihydroxy-L-phenylalanine <=> Dopaquinone. 3,4-Dihydroxy-L-phenylalanine + L-Tyrosine + Oxygen <=> Dopaquinone + 3,4-Dihydroxy-L-phenylalanine + H2O (R02078, EC 1.14.18.1). Catalysed by tyrosinase: A8713_10705.
(S)-4-Hydroxymandelate <=> 4-Hydroxyphenylglyoxylate. (S)-4-Hydroxymandelate + Oxygen <=> 4-Hydroxyphenylglyoxylate + Hydrogen peroxide (R06633, EC 1.1.3.46). Catalysed by 4-hydroxymandelate oxidase: A8713_31370.
Mandelonitrile <=> Prunasin. Prunasin + H2O <=> Mandelonitrile + D-Glucose (R02558, EC 3.2.1.21). Catalysed by beta-glucosidase: A8713_22485; beta-glucosidase: A8713_09865, A8713_11185, A8713_11210, A8713_26815.
Prunasin <=> Amygdalin. Prunasin + D-Glucose <=> Amygdalin + H2O (R02985, EC 3.2.1.21). Catalysed by beta-glucosidase: A8713_22485; beta-glucosidase: A8713_09865, A8713_11185, A8713_11210, A8713_26815.
Quercetin <=> Isoquercitrin. Isoquercitrin + H2O <=> Quercetin + beta-D-Glucose (R13065, EC 3.2.1.21). Catalysed by beta-glucosidase: A8713_22485; beta-glucosidase: A8713_09865, A8713_11185, A8713_11210, A8713_26815.
4-Coumaryl alcohol <=> p-Hydroxyphenyl lignin (R04007, EC 1.11.1.21). Catalysed by catalase-peroxidase: A8713_01875.
Coniferyl alcohol <=> Guaiacyl lignin (R02596, EC 1.11.1.21). Catalysed by catalase-peroxidase: A8713_01875.
Sinapyl alcohol <=> Syringyl lignin (R03919, EC 1.11.1.21). Catalysed by catalase-peroxidase: A8713_01875.
Itaconate <=> Itaconyl-CoA. ATP + Itaconate + CoA <=> ADP + Orthophosphate + Itaconyl-CoA (R02404, EC 6.2.1.5). Catalysed by succinyl-CoA synthetase alpha subunit: A8713_19220; succinyl-CoA synthetase beta subunit: A8713_19215.
2-Aminomuconate <=> gamma-Oxalocrotonate. 2-Aminomuconate + H2O <=> gamma-Oxalocrotonate + Ammonia (R03887, EC 3.5.99.5). Catalysed by 2-aminomuconate deaminase: A8713_24470.
2-Deoxy-5-keto-D-gluconic acid 6-phosphate <=> 2-Deoxy-5-keto-D-gluconic acid. 2-Deoxy-5-keto-D-gluconic acid + ATP <=> 2-Deoxy-5-keto-D-gluconic acid 6-phosphate + ADP (R05661, EC 2.7.1.92). Catalysed by 5-dehydro-2-deoxygluconokinase: A8713_10855.
D-Fructose 6-phosphate <=> D-Fructose 1,6-bisphosphate. Diphosphate + D-Fructose 6-phosphate <=> Orthophosphate + D-Fructose 1,6-bisphosphate (R00764, EC 2.7.1.90). Catalysed by ATP-dependent phosphofructokinase / diphosphate-dependent phosphofructokinase: A8713_04045, A8713_08020, A8713_21880.
D-Ribulose 5-phosphate <=> D-Ribitol 5-phosphate. D-Ribitol 5-phosphate + NADP+ <=> D-Ribulose 5-phosphate + NADPH + H+ (R01525, EC 1.1.1.405). Catalysed by ribitol-5-phosphate 2-dehydrogenase (NADP+) / D-ribitol-5-phosphate cytidylyltransferase: A8713_10140.
GTP <=> Guanosine 3'-diphosphate 5'-triphosphate. ATP + GTP <=> AMP + Guanosine 3'-diphosphate 5'-triphosphate (R00429, EC 2.7.6.5). Catalysed by GTP diphosphokinase / guanosine-3',5'-bis(diphosphate) 3'-diphosphatase: A8713_05185, A8713_23755.
Guanosine 3'-diphosphate 5'-triphosphate <=> Guanosine 3',5'-bis(diphosphate). Guanosine 3'-diphosphate 5'-triphosphate + H2O <=> Guanosine 3',5'-bis(diphosphate) + Orthophosphate (R03409, EC 3.6.1.11, 3.6.1.40). Catalysed by exopolyphosphatase / guanosine-5'-triphosphate,3'-diphosphate pyrophosphatase: A8713_12570, A8713_17610, A8713_29440.
Guanosine 3',5'-bis(diphosphate) <=> GDP. Guanosine 3',5'-bis(diphosphate) + H2O <=> GDP + Diphosphate (R00336, EC 3.1.7.2). Catalysed by GTP diphosphokinase / guanosine-3',5'-bis(diphosphate) 3'-diphosphatase: A8713_05185, A8713_23755.
GDP <=> GTP. GTP + Pyruvate <=> GDP + Phosphoenolpyruvate (R00430, EC 2.7.1.40). Catalysed by pyruvate kinase: A8713_07500, A8713_21865.
GTP <=> 3',5'-Cyclic GMP. GTP <=> 3',5'-Cyclic GMP + Diphosphate (R00434, EC 4.6.1.1). Catalysed by adenylate cyclase: A8713_00245, A8713_19785; adenylate cyclase, class 2: A8713_16420.
Guanine <=> GMP. GMP + Diphosphate <=> Guanine + 5-Phospho-alpha-D-ribose 1-diphosphate (R01229, EC 2.4.2.8). Catalysed by hypoxanthine phosphoribosyltransferase: A8713_17375.
Xanthine <=> Xanthosine 5'-phosphate. Xanthosine 5'-phosphate + Diphosphate <=> Xanthine + 5-Phospho-alpha-D-ribose 1-diphosphate (R02142, EC 2.4.2.8). Catalysed by hypoxanthine phosphoribosyltransferase: A8713_17375.
Xanthosine 5'-phosphate <=> Xanthosine. Xanthosine 5'-phosphate + H2O <=> Xanthosine + Orthophosphate (R02719, EC 3.1.3.5). Catalysed by 5'-nucleotidase: A8713_01750; 5'-nucleotidase: A8713_11395.
Xanthosine <=> Xanthine. Xanthosine + Orthophosphate <=> Xanthine + alpha-D-Ribose 1-phosphate (R02297, EC 2.4.2.1). Catalysed by purine-nucleoside phosphorylase: A8713_19735.
dGTP <=> dGMP. dGTP + H2O <=> dGMP + Diphosphate (R01855, EC 3.6.1.-). Catalysed by XTP/dITP diphosphohydrolase: A8713_11650.
dGTP <=> Deoxyguanosine. dGTP + H2O <=> Deoxyguanosine + Triphosphate (R01856, EC 3.1.5.1). Catalysed by dGTPase: A8713_09575.
Deoxyguanosine <=> dGMP. dGMP + H2O <=> Deoxyguanosine + Orthophosphate (R01968, EC 3.1.3.5). Catalysed by 5'-nucleotidase: A8713_01750; 5'-nucleotidase: A8713_11395.
Deoxyguanosine <=> Guanine. Deoxyguanosine + Orthophosphate <=> Guanine + 2-Deoxy-D-ribose 1-phosphate (R01969, EC 2.4.2.1). Catalysed by purine-nucleoside phosphorylase: A8713_19735.
Tetrahydrofolate <=> 10-Formyltetrahydrofolate. 10-Formyltetrahydrofolate + H2O <=> Formate + Tetrahydrofolate (R00944, EC 3.5.1.10). Catalysed by formyltetrahydrofolate deformylase: A8713_13455.
Folinic acid <=> 5,10-Methenyltetrahydrofolate. ATP + Folinic acid + H+ <=> ADP + Orthophosphate + 5,10-Methenyltetrahydrofolate (R02301, EC 6.3.3.2). Catalysed by 5-formyltetrahydrofolate cyclo-ligase: A8713_10730, A8713_13030.
Tetrahydrofolate <=> 10-Formyltetrahydrofolate. L-Methionyl-tRNA + 10-Formyltetrahydrofolate <=> Tetrahydrofolate + N-Formylmethionyl-tRNA (R03940, EC 2.1.2.9). Catalysed by methionyl-tRNA formyltransferase: A8713_04990, A8713_31180.
Tetrahydrofolate <=> 5,10-Methenyltetrahydrofolate. 5'-Phosphoribosylglycinamide + 5,10-Methenyltetrahydrofolate + H2O <=> 5'-Phosphoribosyl-N-formylglycinamide + Tetrahydrofolate (R04326, EC 2.1.2.2). Catalysed by phosphoribosylglycinamide formyltransferase 1: A8713_19240.
L-Methionine <=> Methanethiol. O-Acetyl-L-homoserine + Methanethiol <=> L-Methionine + Acetate (R00651, EC 2.5.1.49). Catalysed by O-acetylhomoserine (thiol)-lyase: A8713_01115.
Thiosulfate <=> Sulfite. Thiosulfate + Cyanide ion <=> Sulfite + Thiocyanate (R01931, EC 2.8.1.1). Catalysed by thiosulfate/3-mercaptopyruvate sulfurtransferase: A8713_14360, A8713_24320.
Adenylyl sulfate <=> P1,P4-Bis(5'-adenosyl)tetraphosphate. Adenylyl sulfate + ATP <=> Sulfate + P1,P4-Bis(5'-adenosyl)tetraphosphate (R01618, EC 2.7.7.53). Catalysed by ATP adenylyltransferase: A8713_05270.
AMP <=> Adenosine. ATP + Adenosine <=> ADP + AMP (R00185, EC 2.7.1.20). Catalysed by adenosine kinase: A8713_08190.
Adenosine <=> Adenine. Adenosine + Orthophosphate <=> Adenine + alpha-D-Ribose 1-phosphate (R01561, EC 2.4.2.1). Catalysed by purine-nucleoside phosphorylase: A8713_19735; purine-nucleoside/S-methyl-5'-thioadenosine phosphorylase / adenosine deaminase: A8713_07830.
AMP <=> Adenine. AMP + Diphosphate <=> Adenine + 5-Phospho-alpha-D-ribose 1-diphosphate (R00190, EC 2.4.2.7). Catalysed by adenine phosphoribosyltransferase: A8713_05190.
P1,P4-Bis(5'-adenosyl)tetraphosphate <=> ADP. ADP + ATP <=> Orthophosphate + P1,P4-Bis(5'-adenosyl)tetraphosphate (R00126, EC 2.7.7.53). Catalysed by ATP adenylyltransferase: A8713_05270.
ATP <=> 3',5'-Cyclic AMP. ATP <=> 3',5'-Cyclic AMP + Diphosphate (R00089, EC 4.6.1.1). Catalysed by adenylate cyclase: A8713_00245, A8713_19785; adenylate cyclase, class 2: A8713_16420.
dATP <=> dADP. dATP + Pyruvate <=> dADP + Phosphoenolpyruvate (R01138, EC 2.7.1.40). Catalysed by pyruvate kinase: A8713_07500, A8713_21865.
dADP <=> dAMP. ATP + dAMP <=> ADP + dADP (R01547, EC 2.7.4.3). Catalysed by adenylate kinase: A8713_18785.
dAMP <=> Deoxyadenosine. dAMP + H2O <=> Deoxyadenosine + Orthophosphate (R02088, EC 3.1.3.5). Catalysed by 5'-nucleotidase: A8713_01750; 5'-nucleotidase: A8713_11395.
Deoxyadenosine <=> Deoxyinosine. Deoxyadenosine + H2O <=> Deoxyinosine + Ammonia (R02556, EC 3.5.4.4). Catalysed by adenosine deaminase: A8713_02620, A8713_18510, A8713_19660, A8713_27460.
Deoxyadenosine <=> Adenine. Deoxyadenosine + Orthophosphate <=> Adenine + 2-Deoxy-D-ribose 1-phosphate (R02557, EC 2.4.2.1). Catalysed by purine-nucleoside phosphorylase: A8713_19735.
Methanesulfonic acid <=> Sulfite. Methanesulfonic acid + Reduced FMN + Oxygen <=> FMN + Sulfite + H2O + Formaldehyde (R10206, EC 1.14.14.34, 1.14.14.5). Catalysed by FMN reductase: A8713_02645, A8713_17885; alkanesulfonate monooxygenase: A8713_01500, A8713_02640.
L-Methionine <=> Methanethiol. L-Methionine + H2O <=> Methanethiol + Ammonia + 2-Oxobutanoate (R00654, EC 4.4.1.11). Catalysed by methionine-gamma-lyase: A8713_04270.
Cob(I)yrinate a,c diamide <=> Adenosyl cobyrinate a,c diamide. Cob(I)yrinate a,c diamide + ATP <=> Adenosyl cobyrinate a,c diamide + Triphosphate (R05220, EC 2.5.1.17). Catalysed by cob(I)alamin adenosyltransferase: A8713_21685; cob(I)alamin adenosyltransferase: A8713_06820.
1-(5'-Phosphoribosyl)-5-amino-4-imidazolecarboxamide <=> 5-Amino-4-imidazolecarboxyamide. 1-(5'-Phosphoribosyl)-5-amino-4-imidazolecarboxamide + Diphosphate <=> 5-Amino-4-imidazolecarboxyamide + 5-Phospho-alpha-D-ribose 1-diphosphate (R04378, EC 2.4.2.7). Catalysed by adenine phosphoribosyltransferase: A8713_05190.
Hypoxanthine <=> Adenine. Adenine + H2O <=> Hypoxanthine + Ammonia (R01244, EC 3.5.4.2). Catalysed by adenine deaminase: A8713_01620; adenine deaminase: A8713_01625, A8713_09930.
Hypoxanthine <=> Deoxyinosine. Deoxyinosine + Orthophosphate <=> Hypoxanthine + 2-Deoxy-D-ribose 1-phosphate (R02748, EC 2.4.2.1). Catalysed by purine-nucleoside phosphorylase: A8713_19735.
IMP <=> Hypoxanthine. IMP + Diphosphate <=> Hypoxanthine + 5-Phospho-alpha-D-ribose 1-diphosphate (R01132, EC 2.4.2.8). Catalysed by hypoxanthine phosphoribosyltransferase: A8713_17375.
IMP <=> GMP. IMP + Ammonia + NADP+ <=> GMP + NADPH + H+ (R01134, EC 1.7.1.7). Catalysed by GMP reductase: A8713_04960.
Dimethylallyl diphosphate <=> tRNA containing 6-isopentenyladenosine. Dimethylallyl diphosphate + tRNA adenine <=> Diphosphate + tRNA containing 6-isopentenyladenosine (R01122, EC 2.5.1.75). Catalysed by tRNA dimethylallyltransferase: A8713_23740.
3-Methyl-2-oxobutanoic acid <=> L-Valine. L-Valine + Pyruvate <=> 3-Methyl-2-oxobutanoic acid + L-Alanine (R01215, EC 2.6.1.66). Catalysed by alanine-synthesizing transaminase: A8713_20015, A8713_25965.
3-Methyl-2-oxobutanoic acid <=> L-Valine. L-Valine + H2O + NAD+ <=> 3-Methyl-2-oxobutanoic acid + Ammonia + NADH + H+ (R01434, EC 1.4.1.23). Catalysed by valine dehydrogenase (NAD+): A8713_14890.
3-Methyl-2-oxobutanoic acid <=> [Dihydrolipoyllysine-residue (2-methylpropanoyl)transferase] S-(2-methylpropanoyl)dihydrolipoyllysine. 3-Methyl-2-oxobutanoic acid + Enzyme N6-(lipoyl)lysine <=> [Dihydrolipoyllysine-residue (2-methylpropanoyl)transferase] S-(2-methylpropanoyl)dihydrolipoyllysine + CO2 (R01701, EC 1.2.4.4). Catalysed by 2-oxoisovalerate dehydrogenase E1 component subunit alpha: A8713_16040, A8713_16100; 2-oxoisovalerate dehydrogenase E1 component subunit beta: A8713_16045, A8713_16105.
2-Oxobutanoate <=> 2-(alpha-Hydroxypropyl)thiamine diphosphate. 2-Oxobutanoate + Thiamin diphosphate <=> 2-(alpha-Hydroxypropyl)thiamine diphosphate + CO2 (R10996, EC 1.2.4.4). Catalysed by 2-oxoisovalerate dehydrogenase E1 component subunit alpha: A8713_16040, A8713_16100; 2-oxoisovalerate dehydrogenase E1 component subunit beta: A8713_16045, A8713_16105.
2-(alpha-Hydroxypropyl)thiamine diphosphate <=> Enzyme N6-(S-propyldihydrolipoyl)lysine. 2-(alpha-Hydroxypropyl)thiamine diphosphate + Enzyme N6-(lipoyl)lysine <=> Enzyme N6-(S-propyldihydrolipoyl)lysine + Thiamin diphosphate (R10997, EC 1.2.4.4). Catalysed by 2-oxoisovalerate dehydrogenase E1 component subunit alpha: A8713_16040, A8713_16100; 2-oxoisovalerate dehydrogenase E1 component subunit beta: A8713_16045, A8713_16105.
(S)-3-Methyl-2-oxopentanoic acid <=> [Dihydrolipoyllysine-residue (2-methylpropanoyl)transferase] S-(2-methylbutanoyl)dihydrolipoyllysine. (S)-3-Methyl-2-oxopentanoic acid + Enzyme N6-(lipoyl)lysine <=> [Dihydrolipoyllysine-residue (2-methylpropanoyl)transferase] S-(2-methylbutanoyl)dihydrolipoyllysine + CO2 (R04225, EC 1.2.4.4). Catalysed by 2-oxoisovalerate dehydrogenase E1 component subunit alpha: A8713_16040, A8713_16100; 2-oxoisovalerate dehydrogenase E1 component subunit beta: A8713_16045, A8713_16105.
(S)-2-Methylbutanoyl-CoA <=> [Dihydrolipoyllysine-residue (2-methylpropanoyl)transferase] S-(2-methylbutanoyl)dihydrolipoyllysine. (S)-2-Methylbutanoyl-CoA + Enzyme N6-(dihydrolipoyl)lysine <=> CoA + [Dihydrolipoyllysine-residue (2-methylpropanoyl)transferase] S-(2-methylbutanoyl)dihydrolipoyllysine (R03174, EC 2.3.1.168). Catalysed by 2-oxoisovalerate dehydrogenase E2 component (dihydrolipoyl transacylase): A8713_16050, A8713_16110.
alpha-D-Glucose <=> D-Fructose (R00878, EC 5.3.1.5). Catalysed by xylose isomerase: A8713_03915.
D-Fructose <=> D-Fructose 6-phosphate. ATP + D-Fructose <=> ADP + D-Fructose 6-phosphate (R00760, EC 2.7.1.4). Catalysed by fructokinase: A8713_07245.
D-Fructose 1-phosphate <=> Glycerone phosphate. D-Fructose 1-phosphate <=> Glycerone phosphate + D-Glyceraldehyde (R02568, EC 4.1.2.13). Catalysed by fructose-bisphosphate aldolase, class II: A8713_03440, A8713_16770.
D-Fructose 1-phosphate <=> D-Fructose 1,6-bisphosphate. ATP + D-Fructose 1-phosphate <=> ADP + D-Fructose 1,6-bisphosphate (R13203, EC 2.7.1.56). Catalysed by 1-phosphofructokinase: A8713_13115.
D-Fructose <=> D-Fructose 1-phosphate. Protein N(pi)-phospho-L-histidine + D-Fructose <=> Protein histidine + D-Fructose 1-phosphate (R03232, EC 2.7.1.202). Catalysed by fructose PTS system EIIBC or EIIC component: A8713_13110.
alpha-D-Glucose <=> beta-D-Glucose (R01602, EC 5.1.3.3). Catalysed by aldose 1-epimerase: A8713_09360, A8713_16760.
beta-D-Glucose <=> beta-D-Glucose 6-phosphate. ATP + beta-D-Glucose <=> ADP + beta-D-Glucose 6-phosphate (R01600, EC 2.7.1.2). Catalysed by glucokinase: A8713_03520, A8713_08055, A8713_13920, A8713_26135, A8713_27750.
beta-D-Glucose <=> beta-D-Glucose 6-phosphate. Polyphosphate + beta-D-Glucose <=> Polyphosphate + beta-D-Glucose 6-phosphate (R02187, EC 2.7.1.63). Catalysed by polyphosphate glucokinase: A8713_20290.
alpha-D-Glucose 6-phosphate <=> alpha-D-Glucose. Protein N(pi)-phospho-L-histidine + D-Glucose <=> Protein histidine + alpha-D-Glucose 6-phosphate (R02738, EC 2.7.1.199). Catalysed by sugar PTS system EIIA component: A8713_04645.
CTP <=> CMP. CTP + H2O <=> CMP + Diphosphate (R00515, EC 3.6.1.-). Catalysed by nucleoside triphosphate pyrophosphatase: A8713_19765.
CMP <=> Cytidine. CMP + H2O <=> Cytidine + Orthophosphate (R00511, EC 3.1.3.5). Catalysed by 5'-nucleotidase: A8713_01750; 5'-nucleotidase: A8713_11395.
Cytidine <=> Uridine. Cytidine + H2O <=> Uridine + Ammonia (R01878, EC 3.5.4.5). Catalysed by cytidine deaminase: A8713_19620.
Uracil <=> Cytosine. Cytosine + H2O <=> Uracil + Ammonia (R00974, EC 3.5.4.1). Catalysed by cytosine/creatinine deaminase: A8713_18460; cytosine/creatinine deaminase: A8713_17985.
Uracil <=> Pseudouridine 5'-phosphate. Uracil + D-Ribose 5-phosphate <=> Pseudouridine 5'-phosphate + H2O (R01055, EC 4.2.1.70). Catalysed by pseudouridylate synthase: A8713_07315.
CMP <=> Cytidine. ATP + Cytidine <=> ADP + CMP (R00513, EC 2.7.1.48). Catalysed by uridine kinase: A8713_19700.
CMP <=> Cytidine. UTP + Cytidine <=> UDP + CMP (R00516). Catalysed by uridine kinase: A8713_19700.
CMP <=> Cytidine. GTP + Cytidine <=> GDP + CMP (R00517, EC 2.7.1.48). Catalysed by uridine kinase: A8713_19700.
CMP <=> Cytidine. dATP + Cytidine <=> dADP + CMP (R01548). Catalysed by uridine kinase: A8713_19700.
CMP <=> Cytidine. dGTP + Cytidine <=> dGDP + CMP (R02091). Catalysed by uridine kinase: A8713_19700.
CMP <=> Cytidine. dCTP + Cytidine <=> dCDP + CMP (R02371). Catalysed by uridine kinase: A8713_19700.
CMP <=> Cytidine. dUTP + Cytidine <=> dUDP + CMP (R02372). Catalysed by uridine kinase: A8713_19700.
CDP <=> CMP. ATP + CMP <=> ADP + CDP (R00512, EC 2.7.4.25). Catalysed by CMP/dCMP kinase: A8713_06375.
dCTP <=> dUTP. dCTP + H2O <=> dUTP + Ammonia (R02325, EC 3.5.4.13). Catalysed by dCTP deaminase: A8713_16630.
dUDP <=> dUMP. ATP + dUMP <=> ADP + dUDP (R02098, EC 2.7.4.9). Catalysed by dTMP kinase: A8713_17190.
D-Proline <=> 1-Pyrroline-2-carboxylate. D-Proline + Oxygen <=> 1-Pyrroline-2-carboxylate + Hydrogen peroxide (R02894, EC 1.4.3.3). Catalysed by D-amino-acid oxidase: A8713_27245.
L-Serine <=> Dehydroalanine. L-Serine <=> Dehydroalanine + H2O (R00590, EC 4.3.1.17). Catalysed by L-serine dehydratase: A8713_22130.
L-Serine <=> L-Cysteine. L-Serine + Hydrogen sulfide <=> L-Cysteine + H2O (R00891, EC 4.2.1.22). Catalysed by cystathionine beta-synthase: A8713_12490.
L-Serine <=> 5,10-Methylenetetrahydromethanopterin. L-Serine + 5,6,7,8-Tetrahydromethanopterin <=> 5,10-Methylenetetrahydromethanopterin + Glycine + H2O (R09099, EC 2.1.2.1). Catalysed by glycine hydroxymethyltransferase: A8713_19390, A8713_21605, A8713_22135.
D-Glycerate <=> 2-Hydroxy-3-oxopropanoate. D-Glycerate + NAD+ <=> 2-Hydroxy-3-oxopropanoate + NADH + H+ (R01745, EC 1.1.1.60). Catalysed by 2-hydroxy-3-oxopropionate reductase: A8713_25895.
D-Glycerate <=> 2-Hydroxy-3-oxopropanoate. D-Glycerate + NADP+ <=> 2-Hydroxy-3-oxopropanoate + NADPH + H+ (R01747, EC 1.1.1.60). Catalysed by 2-hydroxy-3-oxopropionate reductase: A8713_25895.
Chitin <=> N-Acetyl-D-glucosamine. Chitin + H2O <=> N-Acetyl-D-glucosamine + Chitin (R01206, EC 3.2.1.14). Catalysed by chitinase: A8713_21665, A8713_25110, A8713_29835.
Chitosan <=> D-Glucosaminide. Chitosan + H2O <=> D-Glucosaminide + Chitosan (R02833, EC 3.2.1.132). Catalysed by chitosanase: A8713_25850, A8713_29725.
Chitin <=> Chitobiose. Chitin + H2O <=> Chitobiose + Chitin (R02334, EC 3.2.1.14). Catalysed by chitinase: A8713_21665, A8713_25110, A8713_29835.
Chitobiose <=> N-Acetyl-D-glucosamine. Chitobiose + H2O <=> 2 N-Acetyl-D-glucosamine (R00022, EC 3.2.1.52). Catalysed by beta-N-acetylhexosaminidase: A8713_01765, A8713_11015, A8713_21145; hexosaminidase: A8713_11120, A8713_11860, A8713_19515.
Uroporphyrinogen I <=> Coproporphyrinogen I. Uroporphyrinogen I <=> Coproporphyrinogen I + 4 CO2 (R04972, EC 4.1.1.37). Catalysed by uroporphyrinogen decarboxylase: A8713_25105.
Protoporphyrin <=> Magnesium protoporphyrin. ATP + Protoporphyrin + Magnesium cation + H2O <=> ADP + Orthophosphate + Magnesium protoporphyrin + 2 H+ (R03877, EC 6.6.1.1). Catalysed by magnesium chelatase subunit D: A8713_06815.
Heme <=> Heme O. Heme + H2O + trans,trans-Farnesyl diphosphate <=> Heme O + Diphosphate (R07411, EC 2.5.1.141). Catalysed by heme o synthase: A8713_07140.
Heme O <=> Heme A. Heme O + H2O + 2 Acceptor <=> Heme A + 2 Reduced acceptor (R07412, EC 1.17.99.9). Catalysed by heme a synthase: A8713_07130.
Heme <=> Biliverdin. Heme + 6 Reduced ferredoxin + 3 Oxygen + 6 H+ <=> Biliverdin + Fe2+ + CO + 6 Oxidized ferredoxin + 3 H2O (R11579, EC 1.14.15.20). Catalysed by heme oxygenase (biliverdin-producing, ferredoxin): A8713_08705.
Hydroxyproline <=> L-1-Pyrroline-3-hydroxy-5-carboxylate. Hydroxyproline + NAD+ <=> L-1-Pyrroline-3-hydroxy-5-carboxylate + NADH + H+ (R03291, EC 1.5.1.2). Catalysed by pyrroline-5-carboxylate reductase: A8713_17645.
Hydroxyproline <=> L-1-Pyrroline-3-hydroxy-5-carboxylate. Hydroxyproline + NADP+ <=> L-1-Pyrroline-3-hydroxy-5-carboxylate + NADPH + H+ (R03293, EC 1.5.1.2). Catalysed by pyrroline-5-carboxylate reductase: A8713_17645.
alpha-D-Ribose 1-phosphate <=> D-Ribose 5-phosphate (R01057, EC 5.4.2.2). Catalysed by phosphoglucomutase: A8713_01890.
UMP <=> UTP. UTP + H2O <=> UMP + Diphosphate (R00662, EC 3.6.1.-). Catalysed by nucleoside triphosphate pyrophosphatase: A8713_19765.
UMP <=> Uridine. UMP + H2O <=> Uridine + Orthophosphate (R00963, EC 3.1.3.5). Catalysed by 5'-nucleotidase: A8713_01750; 5'-nucleotidase: A8713_11395.
UMP <=> Uracil. UMP + Diphosphate <=> Uracil + 5-Phospho-alpha-D-ribose 1-diphosphate (R00966, EC 2.4.2.9). Catalysed by uracil phosphoribosyltransferase: A8713_15070; pyrimidine operon attenuation protein / uracil phosphoribosyltransferase: A8713_05065.
UMP <=> Uridine. UTP + Uridine <=> UDP + UMP (R00967). Catalysed by uridine kinase: A8713_19700.
UMP <=> Uridine. GTP + Uridine <=> GDP + UMP (R00968, EC 2.7.1.48). Catalysed by uridine kinase: A8713_19700.
UMP <=> Uridine. ITP + Uridine <=> IDP + UMP (R00970). Catalysed by uridine kinase: A8713_19700.
UMP <=> Uridine. dGTP + Uridine <=> dGDP + UMP (R01880). Catalysed by uridine kinase: A8713_19700.
UMP <=> Uridine. dTTP + Uridine <=> dTDP + UMP (R02097). Catalysed by uridine kinase: A8713_19700.
UMP <=> Uridine. dCTP + Uridine <=> dCDP + UMP (R02327). Catalysed by uridine kinase: A8713_19700.
UMP <=> Uridine. dUTP + Uridine <=> dUDP + UMP (R02332). Catalysed by uridine kinase: A8713_19700.
Thiamin diphosphate <=> Thiamin monophosphate. Thiamin diphosphate + H2O <=> Thiamin monophosphate + Orthophosphate (R00615, EC 3.6.1.-). Catalysed by ribosome biogenesis GTPase / thiamine phosphate phosphatase: A8713_21035, A8713_25610.
Thiamin diphosphate <=> Thiamin triphosphate. Thiamin diphosphate + ADP <=> Thiamin triphosphate + AMP (R11319, EC 2.7.4.3). Catalysed by adenylate kinase: A8713_18785.
1-Phosphatidyl-D-myo-inositol <=> Inositol 1-phosphate. 1-Phosphatidyl-D-myo-inositol + H2O <=> Inositol 1-phosphate + 1,2-Diacyl-sn-glycerol (R03332, EC 3.1.4.3). Catalysed by phospholipase C: A8713_27045, A8713_29740, A8713_29930, A8713_30245.
Inositol 1-phosphate <=> myo-Inositol. Inositol 1-phosphate + H2O <=> myo-Inositol + Orthophosphate (R01185, EC 3.1.3.25). Catalysed by myo-inositol-1(or 4)-monophosphatase: A8713_24350.
myo-Inositol <=> 2,4,6/3,5-Pentahydroxycyclohexanone. myo-Inositol + NAD+ <=> 2,4,6/3,5-Pentahydroxycyclohexanone + NADH + H+ (R01183, EC 1.1.1.18). Catalysed by myo-inositol 2-dehydrogenase / D-chiro-inositol 1-dehydrogenase: A8713_02690, A8713_26110.
2,4,6/3,5-Pentahydroxycyclohexanone <=> 3D-3,5/4-Trihydroxycyclohexane-1,2-dione. 2,4,6/3,5-Pentahydroxycyclohexanone <=> 3D-3,5/4-Trihydroxycyclohexane-1,2-dione + H2O (R02782, EC 4.2.1.44). Catalysed by inosose dehydratase: A8713_27945.
3D-3,5/4-Trihydroxycyclohexane-1,2-dione <=> 5-Deoxy-D-glucuronate. 3D-3,5/4-Trihydroxycyclohexane-1,2-dione + H2O <=> 5-Deoxy-D-glucuronate (R08603, EC 3.7.1.22). Catalysed by 3D-(3,5/4)-trihydroxycyclohexane-1,2-dione acylhydrolase (decyclizing): A8713_27935.
5-Deoxy-D-glucuronate <=> 2-Deoxy-5-keto-D-gluconic acid (R08503, EC 5.3.1.30). Catalysed by 5-deoxy-glucuronate isomerase: A8713_27940.
1-Phosphatidyl-D-myo-inositol <=> Phosphatidyl-myo-inositol monomannoside. GDP-D-mannose + 1-Phosphatidyl-D-myo-inositol <=> GDP + Phosphatidyl-myo-inositol monomannoside (R12038, EC 2.4.1.345). Catalysed by phosphatidyl-myo-inositol alpha-mannosyltransferase: A8713_05245.
Triacylated phosphatidyl-myo-inositol monomannoside <=> Triacylated phosphatidyl-myo-inositol dimannoside. GDP-D-mannose + Triacylated phosphatidyl-myo-inositol monomannoside <=> GDP + Triacylated phosphatidyl-myo-inositol dimannoside (R12041, EC 2.4.1.346). Catalysed by phosphatidyl-myo-inositol dimannoside synthase: A8713_08085.
Triacylated phosphatidyl-myo-inositol dimannoside <=> Triacylated phosphatidyl-myo-inositol trimannoside. GDP-D-mannose + Triacylated phosphatidyl-myo-inositol dimannoside <=> GDP + Triacylated phosphatidyl-myo-inositol trimannoside (R11994, EC 2.4.1.-). Catalysed by alpha-1,6-mannosyltransferase: A8713_04745.
Phosphatidyl-myo-inositol monomannoside <=> Phosphatidyl-myo-inositol dimannoside. GDP-D-mannose + Phosphatidyl-myo-inositol monomannoside <=> GDP + Phosphatidyl-myo-inositol dimannoside (R12040, EC 2.4.1.346). Catalysed by phosphatidyl-myo-inositol dimannoside synthase: A8713_08085.
Menaquinone <=> Menaquinol. Menaquinone + H+ + NADH <=> Menaquinol + NAD+ (R02964, EC 1.6.5.2). Catalysed by NAD(P)H dehydrogenase (quinone): A8713_18325.
4-Hydroxybenzoate <=> 4-Hydroxybenzaldehyde. 4-Hydroxybenzaldehyde + NAD+ + H2O <=> 4-Hydroxybenzoate + NADH + H+ (R01293, EC 1.2.1.28). Catalysed by benzaldehyde dehydrogenase (NAD): A8713_01940.
4-Hydroxybenzoate <=> 3,4-Dihydroxybenzoate. 4-Hydroxybenzoate + Oxygen + NADPH + H+ <=> 3,4-Dihydroxybenzoate + NADP+ + H2O (R01298, EC 1.14.13.2). Catalysed by p-hydroxybenzoate 3-monooxygenase: A8713_12525.
2-Polyprenyl-6-methoxy-1,4-benzoquinone <=> 2-Polyprenyl-3-methyl-6-methoxy-1,4-benzoquinone. 2-Polyprenyl-6-methoxy-1,4-benzoquinone + S-Adenosyl-L-methionine <=> 2-Polyprenyl-3-methyl-6-methoxy-1,4-benzoquinone + S-Adenosyl-L-homocysteine (R08774). Catalysed by demethylmenaquinone methyltransferase / 2-methoxy-6-polyprenyl-1,4-benzoquinol methylase: A8713_18155.
Links Ubiquinol and Ubiquinone. 2 Ubiquinol + Oxygen + 4 H+ <=> 2 Ubiquinone + 2 H2O + 4 H+ (R11325, EC 7.1.1.7). Catalysed by cytochrome bd ubiquinol oxidase subunit I: A8713_15465; cytochrome bd ubiquinol oxidase subunit II: A8713_15460.
L-Homocysteine <=> L-Methionine. S-Methyl-L-methionine + L-Homocysteine <=> 2 L-Methionine (R11063, EC 2.1.1.10). Catalysed by homocysteine S-methyltransferase: A8713_25505.
meso-2,6-Diaminoheptanedioate <=> UDP-N-acetylmuramoyl-L-alanyl-gamma-D-glutamyl-meso-2,6-diaminopimelate. ATP + UDP-N-acetylmuramoyl-L-alanyl-D-glutamate + meso-2,6-Diaminoheptanedioate <=> ADP + Orthophosphate + UDP-N-acetylmuramoyl-L-alanyl-gamma-D-glutamyl-meso-2,6-diaminopimelate (R02788, EC 6.3.2.13). Catalysed by UDP-N-acetylmuramoyl-L-alanyl-D-glutamate--2,6-diaminopimelate ligase: A8713_07870.
UDP-N-acetylmuramoyl-L-alanyl-gamma-D-glutamyl-meso-2,6-diaminopimelate <=> UDP-N-acetylmuramoyl-L-alanyl-D-glutamyl-6-carboxy-L-lysyl-D-alanyl-D-alanine. ATP + UDP-N-acetylmuramoyl-L-alanyl-gamma-D-glutamyl-meso-2,6-diaminopimelate + D-Alanyl-D-alanine <=> ADP + Orthophosphate + UDP-N-acetylmuramoyl-L-alanyl-D-glutamyl-6-carboxy-L-lysyl-D-alanyl-D-alanine (R04617, EC 6.3.2.10). Catalysed by UDP-N-acetylmuramoyl-tripeptide--D-alanyl-D-alanine ligase: A8713_07865.
UDP-N-acetylmuramoyl-L-alanyl-D-glutamyl-6-carboxy-L-lysyl-D-alanyl-D-alanine <=> Undecaprenyl-diphospho-N-acetylmuramoyl-L-alanyl-D-glutamyl-meso-2,6-diaminopimeloyl-D-alanyl-D-alanine. UDP-N-acetylmuramoyl-L-alanyl-D-glutamyl-6-carboxy-L-lysyl-D-alanyl-D-alanine + di-trans,poly-cis-Undecaprenyl phosphate <=> UMP + Undecaprenyl-diphospho-N-acetylmuramoyl-L-alanyl-D-glutamyl-meso-2,6-diaminopimeloyl-D-alanyl-D-alanine (R05630, EC 2.7.8.13). Catalysed by phospho-N-acetylmuramoyl-pentapeptide-transferase: A8713_07860.
Undecaprenyl-diphospho-N-acetylmuramoyl-L-alanyl-D-glutamyl-meso-2,6-diaminopimeloyl-D-alanyl-D-alanine <=> Undecaprenyl-diphospho-N-acetylmuramoyl-(N-acetylglucosamine)-L-alanyl-D-glutamyl-meso-2,6-diaminopimeloyl-D-alanyl-D-alanine. Undecaprenyl-diphospho-N-acetylmuramoyl-L-alanyl-D-glutamyl-meso-2,6-diaminopimeloyl-D-alanyl-D-alanine + UDP-N-acetyl-alpha-D-glucosamine <=> Undecaprenyl-diphospho-N-acetylmuramoyl-(N-acetylglucosamine)-L-alanyl-D-glutamyl-meso-2,6-diaminopimeloyl-D-alanyl-D-alanine + UDP (R05032, EC 2.4.1.227). Catalysed by UDP-N-acetylglucosamine--N-acetylmuramyl-(pentapeptide) pyrophosphoryl-undecaprenol N-acetylglucosamine transferase: A8713_07845.
Sucrose <=> D-Glucose + D-Fructose. Sucrose + H2O <=> D-Fructose + D-Glucose (R00801, EC 3.2.1.20). Catalysed by alpha-glucosidase: A8713_04675, A8713_08535, A8713_16300, A8713_26995.
alpha,alpha-Trehalose <=> D-Glucose. alpha,alpha-Trehalose + H2O <=> 2 D-Glucose (R00010, EC 3.2.1.28). Catalysed by alpha,alpha-trehalase: A8713_29055.
alpha,alpha-Trehalose <=> D-Glucose. alpha,alpha-Trehalose + Orthophosphate <=> D-Glucose + beta-D-Glucose 1-phosphate (R02727, EC 2.4.1.64). Catalysed by alpha,alpha-trehalose phosphorylase: A8713_29670.
UDP-glucose <=> alpha,alpha'-Trehalose 6-phosphate. UDP-glucose + alpha-D-Glucose 6-phosphate <=> UDP + alpha,alpha'-Trehalose 6-phosphate (R02737, EC 2.4.1.15). Catalysed by trehalose 6-phosphate synthase: A8713_13900.
alpha,alpha'-Trehalose 6-phosphate <=> alpha,alpha-Trehalose. alpha,alpha'-Trehalose 6-phosphate + H2O <=> alpha,alpha-Trehalose + Orthophosphate (R02778, EC 3.1.3.12). Catalysed by trehalose 6-phosphate phosphatase: A8713_13905.
Cellulose <=> Cellobiose. Cellulose + H2O <=> Cellulose + Cellobiose (R02886, EC 3.2.1.91). Catalysed by cellulose 1,4-beta-cellobiosidase: A8713_26655.
Cellobiose <=> D-Glucose. Cellobiose + H2O <=> 2 D-Glucose (R00306, EC 3.2.1.21). Catalysed by beta-glucosidase: A8713_22485; beta-glucosidase: A8713_09865, A8713_11185, A8713_11210, A8713_26815.
Cellulose <=> Cellodextrin. Cellulose + H2O <=> Cellulose + Cellodextrin (R11307, EC 3.2.1.4). Catalysed by endoglucanase: A8713_11380.

Name of this pathway: Metabolic pathways - Streptomyces sp. SAT1
KEGG pathway strt01100
